AGORA2 Helicobacter pylori 2017: genome-scale metabolic model of Helicobacter pylori 2017 (version 2.01)
AGORA2 reconstructs the metabolism of human-associated microbes: drafts from KBase/ModelSEED refined with the DEMETER pipeline (Heinken et al. 2023, PMID 36658342).

The model has 1281 reactions, 1337 metabolites and 614 genes. Metabolites by compartment: cytoplasm 1125, extracellular 106, periplasm 106.
Reactions are grouped by the subsystem they have in other AGORA2 strains.

Subsystems (reactions, genes):
- Transport, periplasmatic: 203, 0
- Glycerophospholipid metabolism: 148, 33
- Exchange/demand reaction: 121, 106
- Fatty acid synthesis: 99, 6
- Nucleotide interconversion: 52, 28
- Cell wall biosynthesis: 35, 26
- Lipopolysaccharide biosynthesis: 31, 20
- Arginine and proline metabolism: 24, 32
- Folate metabolism: 24, 17
- Xenobiotics metabolism: 22, 11
- Glycolysis/gluconeogenesis: 20, 19
- Pentose phosphate pathway: 20, 17
- Ubiquinone and other terpenoid-quinone biosynthesis: 19, 8
- Peptide metabolism: 18, 1
- Valine, leucine, and isoleucine metabolism: 15, 8
- Citric acid cycle: 15, 16
- Glycine, serine, alanine, and threonine metabolism: 15, 18
- NAD metabolism: 15, 12
- Terpenoid backbone biosynthesis: 14, 9
- Lysine metabolism: 13, 17
- Tryptophan metabolism: 13, 20
- Methionine and cysteine metabolism: 13, 12
- Flavonoid, isoflavonoid, and polyphenol metabolism: 13, 8
- Purine catabolism: 12, 12
- CoA synthesis: 11, 10
- Purine synthesis: 11, 6
- Miscellaneous: 11, 18
- Vitamin B6 metabolism: 11, 11
- Vitamin B12 metabolism: 10, 1
- Pyruvate metabolism: 10, 18
- Aminosugar metabolism: 10, 12
- Vitamin B2 metabolism: 10, 11
- Phenylalanine metabolism: 10, 12
- Fatty acid oxidation: 9, 7
- Alanine and aspartate metabolism: 9, 9
- Pyrimidine synthesis: 9, 11
- Fructose and mannose metabolism: 9, 11
- Glutathione metabolism: 8, 4
- Biotin metabolism: 8, 8
- Heme synthesis: 8, 8
- Pyrimidine catabolism: 7, 6
- Propanoate metabolism: 7, 10
- Glutamate metabolism: 7, 8
- Thiamine metabolism: 7, 10
- Tyrosine metabolism: 6, 7
- Pentose and glucuronate interconversions: 6, 7
- Respiration: 6, 6
- Sulfur metabolism: 5, 7
- Urea cycle: 5, 8
- Nucleotide sugar metabolism: 4, 2
- Phenylpropanoid biosynthesis: 4, 2
- Drug metabolism: 4, 1
- Galactose metabolism: 4, 9
- Cholesterol metabolism: 4, 3
- O-glycan degradation: 4, 1
- Histidine metabolism: 4, 4
- Vitamin A metabolism: 4, 5
- Beta-alanine metabolism: 3, 4
- N-glycan degradation: 3, 3
- Bile acid metabolism: 3, 1
- Tetrahydrobiopterin metabolism: 3, 2
- Methane metabolism: 3, 2
- Inositol phosphate metabolism: 3, 4
- ROS detoxification: 3, 7
- Chlorocyclohexane and chlorobenzene degradation: 2, 1
- Ascorbate and aldarate metabolism: 2, 3
- Aminobenzoate degradation: 2, 2
- Nucleotide salvage pathway: 2, 3
- Atrazine degradation: 2, 2
- Oxidative phosphorylation: 2, 3
- Squalene and cholesterol synthesis: 2, 3
- tRNA Charging: 2, 3
- Glyoxylate and dicarboxylate metabolism: 2, 1
- Selenoamino acid metabolism: 2, 2
- Taurine and hypotaurine metabolism: 2, 4
- Histone phosphorylation: 2, 4
- Limonene and pinene degradation: 2, 2
- Unassigned: 2, 1
- Benzoate degradation: 1, 1
- Butanoate metabolism: 1, 1
- Carbon fixation pathways in prokaryotes: 1, 2
- Plant polysaccharide degradation: 1, 1
- Transport, extracellular: 1, 0
- C5-branched dibasic acid metabolism: 1, 2
- Geraniol degradation: 1, 2
- Sphingolipid metabolism: 1, 2
- Naphthalene degradation: 1, 1
- Cyanoamino acid metabolism: 1, 2
- Starch and sucrose metabolism: 1, 1
- Isoquinoline alkaloid biosynthesis: 1, 1
- Others: 1, 2
- CoA catabolism: 1, 1
- Bile acid synthesis: 1, 2
- Reactions with no subsystem: 1, 0